One subsystem of AGORA2 Staphylococcus aureus M1556, a genome-scale metabolic model of Staphylococcus aureus M1556, version 2.01: 33 reactions and 33 genes.

reaction | equation | compartment | EC | gene rule | PMID
6-phospho-beta-glucosidase | H2O + Salicin 6-phosphate => 2-(Hydroxymethyl)phenol + D-Glucose 6-phosphate | cytosol | 3.2.1.86 | UEM_RS05135 | -
alpha-D-Glucose 6-phosphate ketol-isomerase | D-Glucose 6-phosphate <=> beta-D-glucose 6-phosphate | cytosol | 5.3.1.9 | UEM_RS08260 | -
beta-D-Glucose 6-phosphate ketol-isomerase | beta-D-glucose 6-phosphate <=> D-Fructose 6-phosphate | cytosol | 5.3.1.9 | UEM_RS08260 | -
Phosphofructokinase | ATP + D-Fructose 6-phosphate => ADP + D-Fructose 1,6-bisphosphate + H+ | cytosol | 2.7.1.11 | 1158503.3.1573_22.peg | -
Fructose-Bisphosphate Aldolase | D-Fructose 1,6-bisphosphate <=> Dihydroxyacetone phosphate + Glyceraldehyde 3-phosphate | cytosol | 4.1.2.13 | 1158503.3.2046_5.peg or 1158503.3.2520_4.peg | -
Triose-Phosphate Isomerase | Dihydroxyacetone phosphate <=> Glyceraldehyde 3-phosphate | cytosol | 5.3.1.1 | 1158503.3.692_45.peg | -
Glyceraldehyde-3-Phosphate Dehydrogenase | Glyceraldehyde 3-phosphate + NAD+ + phosphate <=> 3-Phospho-D-glyceroyl phosphate + H+ + NADH | cytosol | 1.2.1.12, 1.2.1.59 | - | -
Acylphosphatase | 3-Phospho-D-glyceroyl phosphate + H2O => 3-Phospho-D-glycerate + H+ + phosphate | cytosol | 3.6.1.7 | UEM_RS10455 | -
Phosphoglycerate Kinase | 3-Phospho-D-glycerate + ATP <=> 3-Phospho-D-glyceroyl phosphate + ADP | cytosol | 2.7.2.3 | 1158503.3.691_30.peg | -
D-Glyceraldehyde-3-phosphate:NADP+ oxidoreductase(phosphorylating) | Glyceraldehyde 3-phosphate + NADP+ + phosphate <=> 3-Phospho-D-glyceroyl phosphate + H+ + NADPH | cytosol | 1.2.1.13, 1.2.1.59 | 1158503.3.1562_15.peg or 1158503.3.1860_12.peg | -
Phosphoglycerate Mutase | D-Glycerate 2-phosphate <=> 3-Phospho-D-glycerate | cytosol | 5.4.2.1, 5.4.2.11, 5.4.2.12 | 1158503.3.2333_33.peg or 1158503.3.693_34.peg | -
Fructose-Bisphosphatase | D-Fructose 1,6-bisphosphate + H2O => D-Fructose 6-phosphate + phosphate | cytosol | 3.1.3.11 | 1158503.3.2428_9.peg | -
Glucose-6-Phosphate Isomerase | D-Glucose 6-phosphate <=> D-Fructose 6-phosphate | cytosol | 5.3.1.9 | 1158503.3.827_27.peg | -
Phosphoglucomutase | D-Glucose 1-phosphate <=> D-Glucose 6-phosphate | cytosol | 5.4.2.2, 5.4.2.5, 5.4.2.8 | - | -
Salicin 6 phosphate glucohydrolase | H2O + Salicin 6-phosphate => 2-(Hydroxymethyl)phenol + beta-D-glucose 6-phosphate | cytosol | 3.2.1.86 | UEM_RS05135 | -
Arbutin 6-phosphate glucohydrolase | Arbutin 6-phosphate + H2O => D-Glucose 6-phosphate + Hydroquinone | cytosol | 3.2.1.86 | UEM_RS05135 | -
Arbutin 6-phosphate glucohydrolase | Arbutin 6-phosphate + H2O => beta-D-glucose 6-phosphate + Hydroquinone | cytosol | 3.2.1.86 | UEM_RS05135 | -
alcohol dehydrogenase (ethanol) | Ethanol + NAD+ <=> Acetaldehyde + H+ + NADH | cytosol | 1.1.1.1, 1.1.1.71 | UEM_RS04555 or UEM_RS06730 | -
Aldehyde Dehydrogenase (Acetaldehyde, NAD) | Acetaldehyde + H2O + NAD+ => Acetate + 2 H+ + NADH | cytosol | 1.2.1.3, 1.2.1.5 | UEM_RS13475 or UEM_RS14375 | -
Acetyl Coenzyme A Synthetase | Acetate + ATP + CoA => Acetyl-CoA + AMP + Diphosphate | cytosol | 6.2.1.1 | UEM_RS12075 | -
pyruvate dehydrogenase (dihydrolipoamide) reversible | S-Acetyldihydrolipoamide + CoA <=> Acetyl-CoA + dihydrolipoamide | cytosol | 2.3.1.12 | UEM_RS08910 | -
pyruvate dehydrogenase (dihydrolipoamide dehydrogenase) | dihydrolipoamide + NAD+ => H+ + lipoamide + NADH | cytosol | 1.8.1.4 | UEM_RS11000 or UEM_RS08915 or UEM_RS06675 | -
Thiamin diphosphate carboxylase | Acetaldehyde + Thiamine diphosphate <=> Hydroxy ethyl Thiamin diphosphate | cytosol | - | UEM_RS04750 | -
aldehyde dehydrogenase D glyceraldehyde NAD | D-Glyceraldehyde + H2O + NAD+ => D-glycerate + 2 H+ + NADH | cytosol | - | UEM_RS13475 or UEM_RS14375 | -
6-phospho-beta-glucosidase | 6-Phospho-beta-D-glucosyl-(1,4)-D-glucose + H2O => D-Glucose 6-phosphate + D-glucose | cytosol | 3.2.1.86 | UEM_RS05135 | -
aldose 1-epimerase (glucose), reversible | beta D-glucose <=> D-glucose | cytosol | 5.1.3.3 | UEM_RS15430 | -
Hexokinase (D-Glucose:ATP) | ATP + D-glucose => ADP + D-Glucose 6-phosphate + H+ | cytosol | 2.7.1.1, 2.7.1.2 | UEM_RS11140 | -
Enolase | D-Glycerate 2-phosphate <=> H2O + Phosphoenolpyruvate | cytosol | 4.2.1.11 | 1158503.3.694_3.peg | -
Pyruvate Kinase | ADP + H+ + Phosphoenolpyruvate => ATP + Pyruvate | cytosol | 2.7.1.40 | 1158503.3.1572_36.peg | -
L-Lactate Dehydrogenase | L-lactate + NAD+ <=> H+ + NADH + Pyruvate | cytosol | 1.1.1.27 | UEM_RS05010 or UEM_RS16735 | -
fructose-1-phosphate kinase | ATP + D-Fructose 1-phosphate => ADP + D-Fructose 1,6-bisphosphate + H+ | cytosol | 2.7.1.56 | UEM_RS14740 and UEM_RS07190 | -
ATPD-glucose 6-phosphotransferase | ATP + beta D-glucose => ADP + beta-D-glucose 6-phosphate + H+ | cytosol | 2.7.1.1 | UEM_RS11140 | -
Phosphofructokinase | ATP + D-Tagatose 6-phosphate => ADP + H+ + D-Tagatose 1,6-biphosphate | cytosol | 2.7.1.11 | (UEM_RS14740 and UEM_RS07190) or UEM_RS11910 | -

Genes: UEM_RS05135, UEM_RS12075, UEM_RS10455, UEM_RS04555, UEM_RS06730, UEM_RS13475, UEM_RS14375, 1158503.3.694_3.peg, 1158503.3.2046_5.peg, 1158503.3.2520_4.peg, 1158503.3.2428_9.peg, UEM_RS14740, UEM_RS07190, UEM_RS08260, UEM_RS15430, 1158503.3.1562_15.peg, 1158503.3.1860_12.peg, UEM_RS11140, UEM_RS05010, UEM_RS16735, UEM_RS08910, UEM_RS11000, UEM_RS08915, UEM_RS06675, 1158503.3.1573_22.peg, UEM_RS11910, 1158503.3.827_27.peg, 1158503.3.691_30.peg, 1158503.3.2333_33.peg, 1158503.3.693_34.peg, 1158503.3.1572_36.peg, UEM_RS04750, 1158503.3.692_45.peg

Subsystem: Glycolysis/gluconeogenesis